One subsystem of model (C-CoMP-STC/GEM-mit1002), a genome-scale metabolic model of an organism or community that the file does not name: 7 reactions and 1 gene.
The model file names no subsystems; reactions are grouped by the subsystem or pathway that their identifiers have in BiGG, VMH, KEGG or MetaCyc, so a group may be only a fragment of its pathway.

1. GTP 7,8-8,9-dihydrolase (diphosphate-forming), EC 3.5.4.25
   3 H2O + GTP => Formate + 3 H+ + PPi + 2,5-Diamino-6-(5'-phosphoribosylamino)-4-pyrimidineone  (cytosol)

2. 2,5-Diamino-6-hydroxy-4-(5-phosphoribosylamino)-pyrimidine 2-aminohydrolase, EC 3.5.4.26
   2,5-Diamino-6-(5'-phosphoribosylamino)-4-pyrimidineone + H+ + H2O => 5-Amino-6--5-phosphoribosylaminouracil + NH3  (cytosol)

3. 5-amino-6-(5-phosphoribitylamino)uracil:NADP+ 1'-oxidoreductase, EC 1.1.1.193
   NADPH + H+ + 5-Amino-6--5-phosphoribosylaminouracil => NADP + 5-Amino-6--5-phosphoribitylaminouracil  (cytosol)

4. 5-amino-6-(D-ribitylamino)uracil butanedionetransferase, EC 2.5.1.78
   4--1-D-Ribitylamino-5-aminouracil + 3-4-dihydroxy-2-butanone4-phosphate => 2 H2O + Phosphate + H+ + 6-7-Dimethyl-8--1-D-ribityllumazine  (cytosol)
   Genes: GCF_001077695.1_assembly_NZ_JXRW01000009.1_60_CDS

5. 6,7-Dimethyl-8-(1-D-ribityl)lumazine:6,7-dimethyl-8-(1-D-ribityl)lumazine 2,3-butanediyltransferase, EC 2.5.1.9
   2 6-7-Dimethyl-8--1-D-ribityllumazine + H+ => 4--1-D-Ribitylamino-5-aminouracil + Riboflavin  (cytosol)

6. ATP:riboflavin 5'-phosphotransferase, EC 2.7.1.26
   ATP + Riboflavin => ADP + H+ + FMN  (cytosol)

7. ATP:FMN adenylyltransferase, EC 2.7.7.2
   FMN + ATP => FAD + PPi  (cytosol)

Subsystem: Riboflavin metabolism